Organism: Homo sapiens
Category: Metabolic

Summary:
A triglyceride (TG, triacylglycerol, TAG, or triacylglyceride) is an ester derived from glycerol and three fatty acids. Triglycerides are the main constituents of body fat in humans and other animals, as well as vegetable fat. They are also present in the blood to enable the bidirectional transference of adipose fat and blood glucose from the liver, and are a major component of human skin oils. (Wikipedia) De novo biosynthesis of triglycerides is also known as the phosphatidic acid pathway, and it is mainly associated with the liver and adipose tissue. All membrane-localized enzymes are coloured dark green in the image. First, dihydroxyacetone phosphate (or glycerone phosphate) from glycolysis is used by the cytosolic enzyme glycerol-3-phosphate dehydrogenase [NAD(+)] to synthesize sn-glycerol 3-phosphate. Second, the mitochondrial outer membrane enzyme glycerol-3-phosphate acyltransferase esterifies an acyl-group to the sn-1 position of sn-glycerol 3-phosphate to form 1-acyl-sn-glycerol 3-phosphate (lysophosphatidic acid or LPA). The next three steps are localized to the endoplasmic reticulum membrane. The enzyme 1-acyl-sn-glycerol-3-phosphate acyltransferase converts LPA into phosphatidic acid (1,2-diacyl-sn-glycerol 3-phosphate) by esterifying an acyl-group to the sn-2 position of the glycerol backbone. Next, magnesium-dependent phosphatidate phosphatase catalyzes the conversion of phosphatidic acid into diacylglycerol. Last, the enzyme diacylglycerol O-acyltransferase synthesizes triacylglycerol from diacylglycerol and a fatty acyl-CoA.

Reactions and transport:
1. NADH + Dihydroxyacetone phosphate + Hydrogen Ion => NAD + Glycerol 3-phosphate; catalysed by Glycerol-3-phosphate dehydrogenase [NAD(+)], cytoplasmic (GPD1)
2. Docosanoyl-CoA + Glycerol 3-phosphate => Coenzyme A + LPA(22:0/0:0); catalysed by Glycerol-3-phosphate acyltransferase 1, mitochondrial (GPAM)
3. Docosanoyl-CoA + LPA(22:0/0:0) => Coenzyme A + PA(22:0/22:0); catalysed by 1-acyl-sn-glycerol-3-phosphate acyltransferase alpha (AGPAT1)
4. PA(22:0/22:0) + Water => DG(22:0/22:0/0:0) + Phosphate; catalysed by Phosphatidate phosphatase LPIN1 (LPIN1)
5. Isooctadecanoyl-CoA + DG(22:0/22:0/0:0) => Coenzyme A + TG(22:0/22:0/i-18:0); catalysed by Diacylglycerol O-acyltransferase 1 (DGAT1)

Linked pathways:
Glycolysis via Dihydroxyacetone phosphate

Proteins:
Glycerol-3-phosphate acyltransferase 1, mitochondrial (GPAM, Q9HCL2); Glycerol-3-phosphate dehydrogenase [NAD(+)], cytoplasmic (GPD1, P21695); 1-acyl-sn-glycerol-3-phosphate acyltransferase alpha (AGPAT1, Q99943); Diacylglycerol O-acyltransferase 1 (DGAT1, O75907); Phosphatidate phosphatase LPIN1 (LPIN1, Q14693)

Metabolites:
Coenzyme A; DG(22:0/22:0/0:0); Dihydroxyacetone phosphate; Docosanoyl-CoA; Glycerol 3-phosphate; Hydrogen Ion; Isooctadecanoyl-CoA; LPA(22:0/0:0); NAD; NADH; PA(22:0/22:0); Phosphate; TG(22:0/22:0/i-18:0); Water

References:
PMID 18238778, PMID 21873652, PMID 16214399, PMID 8944226, PMID 24549054, PMID 7772607, PMID 14702039, PMID 17974005

Pathway: De Novo Triacylglycerol Biosynthesis TG(22:0/22:0/i-18:0) (SMP0036295, PW037197)